RNA degradation - Geobacillus sp. WCH70
KEGG pathway gwc03018
Organism: Geobacillus sp. WCH70 (Prokaryotes > Bacteria > Bacilli > Geobacillus)
Projected from a reference pathway through KEGG orthologs, so not all of it need apply to this organism.
Class: Genetic Information Processing > Folding, sorting and degradation

The correct processing, quality control and turnover of cellular RNA molecules are critical to many aspects in the expression of genetic information. In eukaryotes, two major pathways of mRNA decay exist and both pathways are initiated by poly(A) shortening of the mRNA. In the 5' to 3' pathway, this is followed by decapping which then permits the 5' to 3' exonucleolytic degradation of transcripts. In the 3' to 5' pathway, the exosome, a large multisubunit complex, plays a key role. The exosome exists in archaeal cells, too. In bacteria, endoribonuclease E, a key enzyme involved in RNA decay and processing, organizes a protein complex called degradosome. RNase E or R interacts with the phosphate-dependent exoribonuclease polynucleotide phosphorylase, DEAD-box helicases, and additional factors in the RNA-degrading complex.

## Genes
GWCH70_2958: enolase [K01689; EC 4.2.1.11]
GWCH70_1161: 3' exoribonuclease [K00962; EC 2.7.7.8]
GWCH70_2955: ribonuclease R [K12573; EC 3.1.13.1]
GWCH70_0206: DEAD/DEAH box helicase domain protein [K05592; EC 5.6.2.7]
GWCH70_2193: ATP-dependent DNA helicase, RecQ family [K03654; EC 5.6.2.4]
GWCH70_3329: transcription termination factor Rho [K03628]
GWCH70_1191: RNA binding metal dependent phosphohydrolase [K18682; EC 3.1.-.-]
GWCH70_0947: beta-lactamase domain protein [K12574; EC 3.1.-.-]
GWCH70_1171: beta-lactamase domain protein [K12574; EC 3.1.-.-]
GWCH70_2686: 6-phosphofructokinase [K00850; EC 2.7.1.11]
GWCH70_2437: chaperone protein DnaK [K04043]
GWCH70_0231: chaperonin GroEL [K04077; EC 5.6.1.7]
GWCH70_1223: RNA chaperone Hfq [K03666]
